Glutathione metabolism in Pseudomonas aeruginosa PAO1
Subsystem of modelPOA_new (euba/BacArena), a genome-scale metabolic model of Pseudomonas aeruginosa PAO1. It holds 3 reactions and 4 genes.

- Malonyl-CoA + acyl carrier protein <=> Malonyl-[acyl-carrier protein] + CoA. MCOATA, encoded by fabD [PA2968].
- 3-Dehydroshikimate <=> H2O + 3,4-Dihydroxybenzoate. 3-Dehydroshikimate hydro-lyase, encoded by aroQ2 [PA0245] or aroQ1 [PA4846].
- ADP-D-glycero-D-manno-heptose => ADP-L-glycero-D-manno-heptose. ADP-D-glycero-D-manno-heptose 6-epimerase, encoded by rfaD [PA3337] or rfaD [PA3337].